data_sd07 (SysBioInra/RBApy): Purine metabolism
Organism: Synechocystis sp. PCC 6803
38 reactions and 38 genes.

1. deoxyadenylate kinase (ADK_syn), EC 2.7.4.3
   ATP + dAMP <=> ADP + dADP  (cytosplasm)
   Genes: sll1815

2. nucleoside-diphosphate kinase (ATP_dADP) (NDPK8), EC 2.7.4.6
   ATP + dADP <=> ADP + dATP  (cytosplasm)
   Genes: sll1852

3. adenylate kinase (ADK1), EC 2.7.4.3
   ATP + AMP <=> 2 ADP  (cytosplasm)
   Genes: sll1059

4. adenylate cyclase (ADNCYC), EC 4.6.1.1
   ATP => Diphosphate + 3',5'-Cyclic AMP, Adenosine 3[-,5[-cyclic monophosphate, Cyclic adenylic acid  (cytosplasm)
   Genes: sll1161

5. ADPribose diphosphatase (ADPRDP), EC 3.6.1.13
   H2O + ADPribose => 2 H+ + AMP + alpha-D-Ribose 5-phosphate  (cytosplasm)
   Genes: (sll1054) or (slr1134)

6. adenylosuccinate synthase (ADSS), EC 6.3.4.4
   GTP + L-Aspartate + IMP => 2 H+ + Phosphate + N6-(1,2-Dicarboxyethyl)-AMP + GDP  (cytosplasm)
   Genes: sll1823

7. adenylsuccinate lyase (ADSL1r), EC 4.3.2.2
   N6-(1,2-Dicarboxyethyl)-AMP <=> AMP + Fumarate  (cytosplasm)
   Genes: sll0421

8. adenylosuccinate lyase (ADSL2r), EC 4.3.2.2
   (S)-2-[5-Amino-1-(5-phospho-D-ribosyl)imidazole-4-carboxamido]succinate <=> 5-Amino-1-(5-Phospho-D-ribosyl)imidazole-4-carboxamide + Fumarate  (cytosplasm)
   Genes: sll0421

9. adenine phosphoribosyltransferase (ADPT2), EC 2.4.2.7
   Diphosphate + 5-Amino-1-(5-Phospho-D-ribosyl)imidazole-4-carboxamide <=> 5-Phospho-alpha-D-ribose 1-diphosphate + C04051  (cytosplasm)
   Genes: sll1430

10. adenine phosphoribosyltransferase (ADPT), EC 2.4.2.7
   Adenine + 5-Phospho-alpha-D-ribose 1-diphosphate => Diphosphate + AMP  (cytosplasm)
   Genes: sll1430

11. glutamine phosphoribosyldiphosphate amidotransferase (GLUPRT), EC 2.4.2.14
   H2O + L-Glutamine + 5-Phospho-alpha-D-ribose 1-diphosphate => Diphosphate + L-Glutamate + 5-Phospho-beta-D-ribosylamine  (cytosplasm)
   Genes: sll0757

12. phosphoribosylglycinamide synthetase (PRAGS), EC 6.3.4.13
   ATP + Glycine + 5-Phospho-beta-D-ribosylamine => ADP + H+ + Phosphate + N1-(5-Phospho-D-ribosyl)glycinamide  (cytosplasm)
   Genes: slr1159

13. phosphoribosylglycinamide formyltransferase (GARFT), EC 2.1.2.2
   10-Formyltetrahydrofolate + N1-(5-Phospho-D-ribosyl)glycinamide <=> H+ + 5,6,7,8-Tetrahydrofolate + N2-Formyl-N1-(5-phospho-D-ribosyl)glycinamide  (cytosplasm)
   Genes: (slr0477) or (slr0861)

14. phosphoribosylformylglycinamidine synthase (PRFGS), EC 6.3.5.3
   ATP + H2O + L-Glutamine + N2-Formyl-N1-(5-phospho-D-ribosyl)glycinamide => ADP + H+ + Phosphate + L-Glutamate + 2-(Formamido)-N1-(5-phospho-D-ribosyl)acetamidine  (cytosplasm)
   Genes: (sll1056) or (slr0520)

15. phosphoribosylaminoimidazole synthase (PRAIS), EC 6.3.3.1
   ATP + 2-(Formamido)-N1-(5-phospho-D-ribosyl)acetamidine => ADP + 2 H+ + Phosphate + 5-amino-1-(5-phospho-D-ribosyl)imidazole  (cytosplasm)
   Genes: slr0838

16. phosphoribosylaminoimidazole carboxylase (AIRCr), EC 4.1.1.21
   CO2 + 5-amino-1-(5-phospho-D-ribosyl)imidazole <=> H+ + 5-amino-1-(5-phospho-D-ribosyl)imidazole-4-carboxylate  (cytosplasm)
   Genes: sll0901 and sll0578

17. phosphoribosylaminoimidazolesuccinocarboxamide synthase (PRASCS), EC 6.3.2.6
   ATP + L-Aspartate + 5-amino-1-(5-phospho-D-ribosyl)imidazole-4-carboxylate <=> ADP + H+ + Phosphate + (S)-2-[5-Amino-1-(5-phospho-D-ribosyl)imidazole-4-carboxamido]succinate  (cytosplasm)
   Genes: slr1226

18. phosphoribosylaminoimidazolecarboxamide formyltransferase (AICART), EC 2.1.2.3
   5-Amino-1-(5-Phospho-D-ribosyl)imidazole-4-carboxamide + 10-Formyltetrahydrofolate <=> 5-Formamido-1-(5-phospho-D-ribosyl)imidazole-4-carboxamide + 5,6,7,8-Tetrahydrofolate  (cytosplasm)
   Genes: slr0597

19. IMP cyclohydrolase (IMPC), EC 3.5.4.10
   H2O + IMP <=> 5-Formamido-1-(5-phospho-D-ribosyl)imidazole-4-carboxamide  (cytosplasm)
   Genes: slr0597

20. AMP nucleosidase (AMPN), EC 3.2.2.4
   H2O + AMP => alpha-D-Ribose 5-phosphate + Adenine  (cytosplasm)

21. guanylate cyclase (GUACYC), EC 4.6.1.2
   GTP => Diphosphate + 3',5'-Cyclic GMP  (cytosplasm)
   Genes: (slr1991) or (sll0646)

22. IMP dehydrogenase (IMPD), EC 1.1.1.205
   NAD+ + H2O + IMP => H+ + NADH + Xanthosine 5'-phosphate  (cytosplasm)
   Genes: slr1722

23. GMP synthase (GMPS2), EC 6.3.5.2
   ATP + H2O + L-Glutamine + Xanthosine 5'-phosphate => 2 H+ + Diphosphate + L-Glutamate + AMP + GMP  (cytosplasm)
   Genes: slr0213

24. guanylate kinase (GMP_ATP) (GK1), EC 2.7.4.8
   ATP + GMP <=> ADP + GDP  (cytosplasm)
   Genes: slr1123

25. nucleoside-diphosphate kinase (ATP_GDP) (NDPK1), EC 2.7.4.6
   ATP + GDP <=> ADP + GTP  (cytosplasm)
   Genes: sll1852

26. nucleoside-diphosphate kinase (ATP_dIDP) (NDPK10), EC 2.7.4.6
   ATP + dIDP <=> ADP + dITP  (cytosplasm)
   Genes: sll1852

27. nucleoside-diphosphate kinase (ATP_IDP) (NDPK9), EC 2.7.4.6
   ATP + IDP <=> ADP + ITP  (cytosplasm)
   Genes: sll1852

28. ribonucleoside-diphosphate reductase (ADP) (RNDR1), EC 1.17.4.1
   ADP + Reduced thioredoxin => H2O + dADP + Oxidized thioredoxin  (cytosplasm)
   Genes: slr1164 and slr0591

29. ribonucleoside-diphosphate reductase (GDP) (RNDR2), EC 1.17.4.1
   GDP + Reduced thioredoxin => H2O + dGDP + Oxidized thioredoxin  (cytosplasm)
   Genes: slr1164 and slr0591

30. nucleoside-diphosphate kinase (ATP_dGDP) (NDPK5), EC 2.7.4.6
   ATP + dGDP <=> ADP + dGTP  (cytosplasm)
   Genes: sll1852

31. Nucleoside triphosphate tripolyhydrolase (NTPTP1), EC 3.1.5.1
   H2O + dGTP => Inorganic triphosphate + Deoxyguanosine  (cytosplasm)
   Genes: sll0398

32. urease (UREA), EC 3.5.1.5
   2 H+ + H2O + Urea => CO2 + 2 Ammonium  (cytosplasm)
   Genes: slr1256 and sll0420 and sll1750 and sll1639 and slr1219 and slr1899 and sll0643

33. Nucleoside triphosphate pyrophosphorylase (ctp) (NTPP4), EC 3.6.1.19
   H2O + CTP => H+ + Diphosphate + CMP  (cytosplasm)
   Genes: sll1005

34. 5'-nucleotidase (CMP) (NTD4), EC 3.1.3.5
   H2O + CMP => Phosphate + Cytidine  (cytosplasm)
   Genes: (sll1108) or (sll1459)

35. Cytidine hydrolase (CYTDH), EC 3.2.2.8
   H2O + Cytidine => Cytosine + D-Ribose  (cytosplasm)

36. Nucleoside triphosphate pyrophosphorylase (gtp) (NTPP2), EC 3.6.1.19
   H2O + GTP => H+ + Diphosphate + GMP  (cytosplasm)
   Genes: sll1005

37. Nucleoside triphosphate pyrophosphorylase (utp) (NTPP8), EC 3.6.1.19
   H2O + UTP => H+ + Diphosphate + UMP  (cytosplasm)
   Genes: sll1005

38. 5'-nucleotidase (AMP) (NTD7), EC 3.1.3.5
   H2O + AMP => Phosphate + Adenosine  (cytosplasm)
   Genes: (sll1108) or (sll1459)

Genes: sll1815, sll1059, sll1161, sll1054, slr1134, sll1430, sll0421, sll1823, slr0597, sll0901, sll0578, slr0477, slr0861, slr1123, sll0757, slr0213, slr1991, sll0646, slr1722, sll1852, sll0398, slr1159, slr0838, slr1226, sll1056, slr0520, slr1164, slr0591, slr1256, sll0420, sll1750, sll1639, slr1219, slr1899, sll0643, sll1005, sll1108, sll1459